One subsystem of GCA_013393365.1 (dienerlab/2026_strain_course), a genome-scale metabolic model of an organism or community that the file does not name: 6 reactions and 2 genes.

- NAD + 1,2-Ethanediol <=> H+ + NADH + Glycolaldehyde in the cytosol. 1,2-Ethanediol:NAD+ oxidoreductase (EC 1.1.1.77), encoded by AP022321_1_1810.
- H2O + NAD + Glycolaldehyde <=> 2 H+ + NADH + Glycolate in the cytosol. glycolaldehyde:NAD+ oxidoreductase (EC 1.2.1.21), encoded by AP022321_1_1345.
- NAD + 1,2-Propanediol <=> H+ + NADH + L-Lactaldehyde in the cytosol. Propane-1,2-diol:NAD+ oxidoreductase (EC 1.1.1.77), encoded by AP022321_1_1810.
- H2O + NAD + L-Lactaldehyde => 2 H+ + NADH + L-Lactate in the cytosol. (S)-lactaldehyde:NAD+ oxidoreductase (EC 1.2.1.21), encoded by AP022321_1_1345.
- NAD + (2S)-propane-1,2-diol <=> H+ + NADH + L-Lactaldehyde in the cytosol. (S)-Propane-1,2-diol:NAD+ oxidoreductase (EC 1.1.1.77), encoded by AP022321_1_1810.
- NAD + (R)-1,2-Propanediol <=> H+ + NADH + D-Lactaldehyde in the cytosol. (R)-Propane-1,2-diol:NAD+ oxidoreductase (EC 1.1.1.77), encoded by AP022321_1_1810.

Subsystem: ethylene glycol degradation